Pathway: Glycolysis / Gluconeogenesis - Clostridium felsineum DSM 7320
KEGG pathway crw00010
Organism: Clostridium felsineum DSM 7320 (Prokaryotes > Bacteria > Clostridia > Clostridium)
Projected from a reference pathway through KEGG orthologs, so not all of it need apply to this organism.
Class: Metabolism > Carbohydrate metabolism

Glycolysis (Embden-Meyerhof pathway), glucose => pyruvate (module M00001, complete in this genome)
(1) alpha-D-Glucose => alpha-D-Glucose 6-phosphate. ATP + alpha-D-Glucose <=> ADP + alpha-D-Glucose 6-phosphate (R01786, EC 2.7.1.2). Catalysed by glucokinase: glcK (CROST_033480).
(2) alpha-D-Glucose 6-phosphate <=> D-Fructose 6-phosphate (R13199, EC 5.3.1.9). Catalysed by glucose-6-phosphate isomerase: pgi (CROST_034570).
(3) D-Fructose 6-phosphate => D-Fructose 1,6-bisphosphate. ATP + D-Fructose 6-phosphate <=> ADP + D-Fructose 1,6-bisphosphate (R00756, EC 2.7.1.11). Catalysed by 6-phosphofructokinase 1: pfkA (CROST_008820).
(4) D-Fructose 1,6-bisphosphate <=> Glycerone phosphate + D-Glyceraldehyde 3-phosphate (R01068, EC 4.1.2.13). Catalysed by fructose-bisphosphate aldolase, class I: fda (CROST_046410); fructose-bisphosphate aldolase, class II: fba (CROST_013710).
(5) Glycerone phosphate <=> D-Glyceraldehyde 3-phosphate. D-Glyceraldehyde 3-phosphate <=> Glycerone phosphate (R01015, EC 5.3.1.1). Catalysed by triosephosphate isomerase (TIM): tpiA (CROST_011790).
(6) D-Glyceraldehyde 3-phosphate <=> 3-Phospho-D-glyceroyl phosphate. D-Glyceraldehyde 3-phosphate + Orthophosphate + NAD+ <=> 3-Phospho-D-glyceroyl phosphate + NADH + H+ (R01061, EC 1.2.1.12). Catalysed by glyceraldehyde 3-phosphate dehydrogenase (phosphorylating): gap (CROST_011770).
(7) 3-Phospho-D-glyceroyl phosphate <=> 3-Phospho-D-glycerate. ATP + 3-Phospho-D-glycerate <=> ADP + 3-Phospho-D-glyceroyl phosphate (R01512, EC 2.7.2.3). Catalysed by phosphoglycerate kinase: pgk_tpi (CROST_011780).
(8) 3-Phospho-D-glycerate <=> 2-Phospho-D-glycerate. 2-Phospho-D-glycerate <=> 3-Phospho-D-glycerate (R01518, EC 5.4.2.11, 5.4.2.12). Catalysed by 2,3-bisphosphoglycerate-dependent phosphoglycerate mutase: gpmA (CROST_035340); 2,3-bisphosphoglycerate-independent phosphoglycerate mutase: gpmI (CROST_011800).
(9) 2-Phospho-D-glycerate <=> Phosphoenolpyruvate. 2-Phospho-D-glycerate <=> Phosphoenolpyruvate + H2O (R00658, EC 4.2.1.11). Catalysed by enolase 1/2/3: eno (CROST_011810).
(10) Phosphoenolpyruvate => Pyruvate. ATP + Pyruvate <=> ADP + Phosphoenolpyruvate (R00200, EC 2.7.1.40). Catalysed by pyruvate kinase: pyk_1 (CROST_008830), pyk_2 (CROST_015900).

Further reactions
- D-Fructose 1,6-bisphosphate => D-Fructose 6-phosphate. D-Fructose 1,6-bisphosphate + H2O <=> D-Fructose 6-phosphate + Orthophosphate (R00762, EC 3.1.3.11). Catalysed by fructose-1,6-bisphosphatase II: glpX (CROST_017760); fructose-1,6-bisphosphatase III: fbp (CROST_026710).
- Pyruvate <=> Acetyl-CoA. 2 Reduced ferredoxin + Acetyl-CoA + CO2 + 2 H+ <=> 2 Oxidized ferredoxin + Pyruvate + CoA (R01196, EC 1.2.7.1, 1.2.7.11). Catalysed by 2-oxoglutarate/2-oxoacid ferredoxin oxidoreductase subunit alpha: korA (CROST_038790); 2-oxoglutarate/2-oxoacid ferredoxin oxidoreductase subunit beta: CROST_038780; pyruvate-ferredoxin/flavodoxin oxidoreductase: CROST_020010, CROST_031560.
- alpha-D-Glucose <=> beta-D-Glucose (R01602, EC 5.1.3.3). Catalysed by aldose 1-epimerase: galM (CROST_011640), CROST_019120, mro (CROST_038360).
- beta-D-Glucose => beta-D-Glucose 6-phosphate. ATP + beta-D-Glucose <=> ADP + beta-D-Glucose 6-phosphate (R01600, EC 2.7.1.2). Catalysed by glucokinase: glcK.
- alpha-D-Glucose 6-phosphate <=> beta-D-Glucose 6-phosphate (R02739, EC 5.3.1.9). Catalysed by glucose-6-phosphate isomerase: pgi.
- alpha-D-Glucose 6-phosphate <=> beta-D-Fructose 6-phosphate (R02740, EC 5.3.1.9). Catalysed by glucose-6-phosphate isomerase: pgi.
- D-Glyceraldehyde 3-phosphate => 3-Phospho-D-glycerate. D-Glyceraldehyde 3-phosphate + NADP+ + H2O <=> 3-Phospho-D-glycerate + NADPH + H+ (R01058, EC 1.2.1.9). Catalysed by glyceraldehyde-3-phosphate dehydrogenase (NADP+): gapN (CROST_000730).
- Pyruvate <=> Phosphoenolpyruvate. ATP + Pyruvate + H2O <=> AMP + Phosphoenolpyruvate + Orthophosphate (R00199, EC 2.7.9.2). Catalysed by pyruvate, water dikinase: CROST_013450, CROST_013490.
- (S)-Lactate <=> Pyruvate. (S)-Lactate + NAD+ <=> Pyruvate + NADH + H+ (R00703, EC 1.1.1.27). Catalysed by L-lactate dehydrogenase: ldh_1 (CROST_005470), ldh_2 (CROST_044520).
- Ethanol <=> Acetaldehyde. Ethanol + NAD+ <=> Acetaldehyde + NADH + H+ (R00754, EC 1.1.1.1). Catalysed by S-(hydroxymethyl)glutathione dehydrogenase / alcohol dehydrogenase: adh_2 (CROST_043090); acetaldehyde dehydrogenase / alcohol dehydrogenase: adhE_1 (CROST_023560), adhE_2 (CROST_046760).
- D-Glucose 1-phosphate <=> alpha-D-Glucose 6-phosphate (R00959, EC 5.4.2.2). Catalysed by phosphoglucomutase: pgcA (CROST_029660).
- D-Glucose => alpha-D-Glucose 6-phosphate. Protein N(pi)-phospho-L-histidine + D-Glucose <=> Protein histidine + alpha-D-Glucose 6-phosphate (R02738, EC 2.7.1.199). Catalysed by sugar PTS system EIIA component: glcB (CROST_009530); glucose PTS system EIICBA or EIICB component: gamP (CROST_010390).
- Salicin => Salicin 6-phosphate. Protein N(pi)-phospho-L-histidine + Salicin <=> Protein histidine + Salicin 6-phosphate (R04394, EC 2.7.1.-). Catalysed by sugar PTS system EIIA component: glcB.
- Salicin 6-phosphate => beta-D-Glucose 6-phosphate. Salicin 6-phosphate + H2O <=> Salicyl alcohol + beta-D-Glucose 6-phosphate (R05134, EC 3.2.1.86). Catalysed by 6-phospho-beta-glucosidase: licH (CROST_031520); 6-phospho-beta-glucosidase: bglC_1 (CROST_006750), bglH_1 (CROST_012630), bglC_2 (CROST_017700), bglH_2 (CROST_028650), bglH_3 (CROST_028680), gmuD_1 (CROST_031110), gmuD_2 (CROST_045350), bglC_3 (CROST_045420).
- Arbutin => Arbutin 6-phosphate. Protein N(pi)-phospho-L-histidine + Arbutin <=> Protein histidine + Arbutin 6-phosphate (R05132, EC 2.7.1.-). Catalysed by sugar PTS system EIIA component: glcB.
- Arbutin 6-phosphate => beta-D-Glucose 6-phosphate. Arbutin 6-phosphate + H2O <=> Hydroquinone + beta-D-Glucose 6-phosphate (R05133, EC 3.2.1.86). Catalysed by 6-phospho-beta-glucosidase: licH; 6-phospho-beta-glucosidase: bglC_1, bglH_1, bglC_2, bglH_2, bglH_3, gmuD_1, gmuD_2, bglC_3.

Modules complete in this genome
- Glycolysis, core module involving three-carbon compounds (M00002)
- Glycolysis (Embden-Meyerhof pathway), glucose => pyruvate (M00001)
- Pyruvate oxidation, pyruvate => acetyl-CoA (M00307)
